One subsystem of AGORA2 Salmonella enterica subsp enterica serovar Enteritidis str 607307 2, a genome-scale metabolic model of Salmonella enterica subsp enterica serovar Enteritidis str 607307 2, version 2.01: 10 reactions and 17 genes.

1. Alanine Racemase, EC 5.1.1.1
   L-alanine <-> D-alanine  (cytosol)
   Genes: 887070.3.1027.peg or 887070.3.3191.peg

2. D-alanine--D-alanine ligase (EC 6.3.2.4)
   2 D-alanine + ATP -> ADP + D-Alanyl-D-alanine + H+ + phosphate  (cytosol)

3. D-Amino acid dehydrogenase, EC 1.4.99.1
   D-alanine + FAD + H2O -> FADH2 + Ammonium + Pyruvate  (cytosol)
   Genes: SEEE3072_RS39015

4. Argininosuccinate Lyase, EC 4.3.2.1
   N(omega)-(L-Arginino)succinate <-> L-arginine + Fumarate  (cytosol)
   Genes: 887070.3.2361_25.peg or 887070.3.3480_26.peg

5. Argininosuccinate Synthase, EC 6.3.4.5
   L-aspartate + ATP + L-citrulline -> AMP + N(omega)-(L-Arginino)succinate + H+ + Diphosphate  (cytosol)
   Genes: 887070.3.4298_23.peg

6. Asparagine Synthase (Glutamine-Hydrolysing), EC 6.3.5.4
   L-aspartate + ATP + L-glutamine + H2O -> AMP + L-asparagine + L-glutamate + H+ + Diphosphate  (cytosol)
   Genes: 887070.3.3302_11.peg

7. L-Asparagine Amidohydrolase / Cyanoamino Acid Metabolism / Nitrogen Metabolism Ec:3.5.1.1 Ec:3.5.1.38
   L-asparagine + H2O -> L-aspartate + Ammonium  (cytosol)
   Genes: 887070.3.2287_16.peg or 887070.3.4487_15.peg or 887070.3.870_15.peg

8. asparagine synthetase, EC 6.3.1.1
   L-aspartate + ATP + Ammonium -> AMP + L-asparagine + H+ + Diphosphate  (cytosol)
   Genes: 887070.3.13.peg

9. L-aspartase, EC 4.3.1.1
   L-aspartate -> Fumarate + Ammonium  (cytosol)
   Genes: SEEE3072_RS29355

10. Aspartate Transaminase, EC 2.6.1.1
   2-Oxoglutarate + L-aspartate <-> L-glutamate + Oxaloacetate  (cytosol)
   Genes: 887070.3.3461.peg or 887070.3.3588.peg or 887070.3.3632.peg or 887070.3.3943.peg or 887070.3.4049.peg

Genes: 887070.3.1027.peg, 887070.3.3191.peg, 887070.3.2361_25.peg, 887070.3.3480_26.peg, 887070.3.4298_23.peg, 887070.3.3302_11.peg, 887070.3.13.peg, SEEE3072_RS29355, 887070.3.3461.peg, 887070.3.3588.peg, 887070.3.3632.peg, 887070.3.3943.peg, 887070.3.4049.peg, SEEE3072_RS39015, 887070.3.2287_16.peg, 887070.3.4487_15.peg, 887070.3.870_15.peg

Subsystem: Alanine and aspartate metabolism